AGORA2 Escherichia coli KTE179: Lipopolysaccharide biosynthesis
Organism: Escherichia coli KTE179
31 reactions and 35 genes.

reaction | equation | compartment | EC | gene rule | PMID
GLCTR4r: Glucosyltransferase IV, reversible | phosphate + Sucrose <=> D-Fructose + D-Glucose 1-phosphate | cytosol | 2.4.1.- | WP_001351258.1 | -
KDOPSr: 3-deoxy-D-manno-octulosonic-acid 8-phosphate synthease, reversible | D-Arabinose 5-phosphate + H2O + Phosphoenolpyruvate <=> 3-Deoxy-D-manno-octulosonate 8-phosphate + phosphate | cytosol | 2.5.1.55 | WKW_RS17870 | -
KDOPP: 3-deoxy-manno-octulosonate-8-phosphatase | H2O + 3-Deoxy-D-manno-octulosonate 8-phosphate => 3-Deoxy-D-manno-2-octulosonate + phosphate | cytosol | 3.1.3.45 | WKW_RS07315 | -
KDOCT2: 3-deoxy-manno-octulosonate cytidylyltransferase | CTP + 3-Deoxy-D-manno-2-octulosonate => CMP-3-deoxy-D-manno-octulosonate + Diphosphate | cytosol | 2.7.7.38 | (WP_000030755.1 or WKW_RS19210 or WP_000011606.1 or WKW_RS08575) or (WKW_RS23110 or WKW_RS16935 or WP_000922441.1) | -
CDOSKT: 3-deoxy-D-manno-octulosonic acid transferase | CMP-3-deoxy-D-manno-octulosonate + KDO-lipid IV(A) <=> CMP + H+ + KDO(2)-lipid IV(A) | cytosol | 2.4.99.13 | - | -
EDTXS1: Endotoxin Synthesis (lauroyl transferase) | Dodecanoyl-ACP (n-C12:0ACP) + KDO(2)-lipid IV(A) => acyl carrier protein + KDO(2)-lipid IV(A) with laurate | cytosol | 2.3.1.- | WKW_RS18635 or WP_001295958.1 or WKW_RS15020 or WKW_RS11800 | -
EDTXS2: Endotoxin Synthesis (myristoyl transferase) | KDO(2)-lipid IV(A) with laurate + Myristoyl-ACP (n-C14:0ACP) => acyl carrier protein + KDO(2)-lipid (A) | cytosol | 2.3.1.- | WP_001296141.1 | -
HEPT1: heptosyltransferase I (LPS core synthesis) | ADP-L-glycero-D-manno-heptose + KDO(2)-lipid (A) => ADP + H+ + heptosyl-kdo2-lipidA | cytosol | 2.4.1.- | WKW_RS05125 | -
HEPT2: heptosyltransferase II (LPS core synthesis) | ADP-L-glycero-D-manno-heptose + heptosyl-kdo2-lipidA => ADP + H+ + heptosyl-heptosyl-kdo2-lipidA | cytosol | 2.4.1.- | WKW_RS05130 | -
HEPK1: LPS heptose kinase I (LPS core synthesis) | ATP + heptosyl-heptosyl-kdo2-lipidA => ADP + H+ + phospho-heptosyl-heptosyl-kdo2-lipidA | cytosol | 2.7.1.166 | WKW_RS05090 | -
HEPT3: heptosyltransferase III (LPS core synthesis) | ADP-L-glycero-D-manno-heptose + phospho-heptosyl-heptosyl-kdo2-lipidA => ADP + H+ + heptosyl-phospho-heptosyl-heptosyl-kdo2-lipidA | cytosol | 2.4.1.- | WKW_RS05080 | -
HEPK2: LPS heptose kinase II (LPS core synthesis) | ATP + heptosyl-phospho-heptosyl-heptosyl-kdo2-lipidA => ADP + H+ + phospho-heptosyl-phospho-heptosyl-heptosyl-kdo2-lipidA | cytosol | 2.7.1.167 | WKW_RS05105 | -
MOAT3C: 3-deoxy-D-manno-octulosonic acid transferase III (LPS core biosynthesis) | CMP-3-deoxy-D-manno-octulosonate + phospho-heptosyl-phospho-heptosyl-heptosyl-kdo2-lipidA => CMP + H+ + kdo-phospho-heptosyl-phospho-heptosyl-heptosyl-kdo2-lipidA | cytosol | 2.4.99.12 | - | -
RHAT1: rhamnosyltransferase I (LPS core biosynthesis) | dTDP-L-rhamnose + kdo-phospho-heptosyl-phospho-heptosyl-heptosyl-kdo2-lipidA => dTDP + H+ + inner core oligosaccharide lipid A (E coli) | cytosol | 2.4.1.- | - | -
GLCTR1: glucosyltransferase I (LPS core synthesis) | inner core oligosaccharide lipid A (E coli) + UDPglucose => glucosyl-inner core oligosaccharide lipid A + H+ + UDP | cytosol | 2.4.1.- | WKW_RS05085 | -
GALT1: galactosyltransferase I (LPS core synthesis) | glucosyl-inner core oligosaccharide lipid A + UDPglucose => galactosyl-glucosyl-inner core oligosaccharide lipid A + H+ + UDP | cytosol | 2.4.1.- | - | -
GLCTR2: glucosyltransferase II (LPS core synthesis) | galactosyl-glucosyl-inner core oligosaccharide lipid A + UDPglucose => glucosyl-galactosyl-glucosyl-inner core oligosaccharide lipid A + H+ + UDP | cytosol | 2.4.1.- | - | -
GLCTR3: glucosyltransferase III (LPS core synthesis) | glucosyl-galactosyl-glucosyl-inner core oligosaccharide lipid A + UDPglucose => glucosyl-glucosyl-galactosyl-glucosyl-inner core oligosaccharide lipid A + H+ + UDP | cytosol | 2.4.1.- | WKW_RS05110 | -
HEPT4: heptosyltransferase IV (LPS core synthesis) | ADP-L-glycero-D-manno-heptose + glucosyl-glucosyl-galactosyl-glucosyl-inner core oligosaccharide lipid A => ADP + core oligosaccharide lipid A + H+ | cytosol | 2.4.1.56 | - | -
MOAT: 3-deoxy-D-manno-octulosonic acid transferase | CMP-3-deoxy-D-manno-octulosonate + 2,3,23-Tetrakis(beta-hydroxymyristoyl)-D-glucosaminyl-1,6-beta-D-glucosamine 1,4-bisphosphate => CMP + H+ + KDO-lipid IV(A) | cytosol | 2.4.99.12 | - | -
S7PIr: sedoheptulose 7-phosphate isomerase (reversible) | Sedoheptulose 7-phosphate <=> D-Glycero-D-manno-heptose 7-phosphate | cytosol | 5.3.1.- | - | -
GMHEPK: D-glycero-D-manno-heptose 7-phosphate kinase | ATP + D-Glycero-D-manno-heptose 7-phosphate => ADP + D-Glycero-D-manno-heptose 1,7-bisphosphate + H+ | cytosol | 2.7.1.167, 2.7.7.70 | - | -
GMHEPPA: D-glycero-D-manno-heptose 1,7-bisphosphate phosphatase | D-Glycero-D-manno-heptose 1,7-bisphosphate + H2O => D-Glycero-D-manno-heptose 1-phosphate + phosphate | cytosol | 3.1.3.82, 3.1.3.83 | WKW_RS22980 or WP_001298457.1 | -
GMHEPAT: D-glycero-D-manno-hepose 1-phosphate adenyltransferase | ATP + D-Glycero-D-manno-heptose 1-phosphate + H+ => ADP-D-glycero-D-manno-heptose + Diphosphate | cytosol | 2.7.1.167, 2.7.7.70 | - | -
AGMHE: ADP-D-glycero-D-manno-heptose epimerase | ADP-D-glycero-D-manno-heptose => ADP-L-glycero-D-manno-heptose | cytosol | 5.1.3.20 | WKW_RS05135 or WP_001309184.1 | -
TDPDRRr: dTDP-4-dehydrorhamnose reductase, reversible | dTDP-4-dehydro-6-deoxy-L-mannose(2-) + H+ + NADPH <=> dTDP-L-rhamnose + NADP+ | cytosol | 1.1.1.133 | WKW_RS13850 or WKW_RS13850 | -
UHGADA: UDP-3-O-acetylglucosamine deacetylase | H2O + UDP-3-O-(3-hydroxytetradecanoyl)-N-acetylglucosamine => Acetate + UDP-3-O-(3-hydroxytetradecanoyl)-D-glucosamine | cytosol | 3.5.1.108 | WP_000595482.1 or WKW_RS23505 | -
U23GAAT: UDP-3-O-(3-hydroxymyristoyl)glucosamine acyltransferase | (R)-3-Hydroxytetradecanoyl-[acyl-carrier protein] + UDP-3-O-(3-hydroxytetradecanoyl)-D-glucosamine => acyl carrier protein + H+ + UDP-2,3-bis(3-hydroxytetradecanoyl)glucosamine | cytosol | 2.3.1.191 | WKW_RS23090 | -
LPADSS: Lipid A disaccaride synthase | 2,3-Bis(3-hydroxytetradecanoyl)-beta-D-glucosaminyl 1-phosphate + UDP-2,3-bis(3-hydroxytetradecanoyl)glucosamine => H+ + Lipid A Disaccharide + UDP | cytosol | 2.4.1.182 | WKW_RS23075 or WP_000139678.1 | -
TDSK: Tetraacyldisaccharide 4kinase | ATP + Lipid A Disaccharide => ADP + H+ + 2,3,23-Tetrakis(beta-hydroxymyristoyl)-D-glucosaminyl-1,6-beta-D-glucosamine 1,4-bisphosphate | cytosol | 2.7.1.130 | WP_000570549.1 or WKW_RS19225 | -
USHD: UDP-sugar hydrolase | H2O + UDP-2,3-bis(3-hydroxytetradecanoyl)glucosamine => 2 H+ + 2,3-Bis(3-hydroxytetradecanoyl)-beta-D-glucosaminyl 1-phosphate + UMP | cytosol | 3.6.1.45 | WKW_RS21270 | -

Genes: WKW_RS05135, WP_001309184.1, WKW_RS18635, WP_001295958.1, WKW_RS15020, WKW_RS11800, WP_001296141.1, WKW_RS05085, WKW_RS05110, WP_001351258.1, WKW_RS22980, WP_001298457.1, WKW_RS05090, WKW_RS05105, WKW_RS05125, WKW_RS05130, WKW_RS05080, WP_000030755.1, WKW_RS19210, WP_000011606.1, WKW_RS08575, WKW_RS23110, WKW_RS16935, WP_000922441.1, WKW_RS07315, WKW_RS17870, WKW_RS23075, WP_000139678.1, WKW_RS13850, WP_000570549.1, WKW_RS19225, WKW_RS23090, WP_000595482.1, WKW_RS23505, WKW_RS21270